De Novo Triacylglycerol Biosynthesis TG(20:1(11Z)/22:5(7Z,10Z,13Z,16Z,19Z)/24:0) (SMP0076463, PW077479)

Organism: Bos taurus
Category: Metabolic

Summary:
A triglyceride (TG, triacylglycerol, TAG, or triacylglyceride) is an ester derived from glycerol and three fatty acids. Triglycerides are the main constituents of body fat in humans and other animals, as well as vegetable fat. They are also present in the blood to enable the bidirectional transference of adipose fat and blood glucose from the liver, and are a major component of human skin oils (Wikipedia). De novo biosynthesis of triglycerides is also known as the phosphatidic acid pathway, and it is mainly associated with the liver and adipose tissue. All membrane-localized enzymes are coloured dark green in the image. First, dihydroxyacetone phosphate (or glycerone phosphate) from glycolysis is used by the cytosolic enzyme glycerol-3-phosphate dehydrogenase [NAD(+)] to synthesize sn-glycerol 3-phosphate. Second, the mitochondrial outer membrane enzyme glycerol-3-phosphate acyltransferase esterifies an acyl-group to the sn-1 position of sn-glycerol 3-phosphate to form 1-acyl-sn-glycerol 3-phosphate (lysophosphatidic acid or LPA). The next three steps are localized to the endoplasmic reticulum membrane. The enzyme 1-acyl-sn-glycerol-3-phosphate acyltransferase converts LPA into phosphatidic acid (1,2-diacyl-sn-glycerol 3-phosphate) by esterifying an acyl-group to the sn-2 position of the glycerol backbone. Next, magnesium-dependent phosphatidate phosphatase catalyzes the conversion of phosphatidic acid into diacylglycerol. Last, the enzyme diacylglycerol O-acyltransferase synthesizes triacylglycerol from diacylglycerol and a fatty acyl-CoA.

Steps:
1. NADH + Dihydroxyacetone phosphate + Hydrogen Ion => NAD + Glycerol 3-phosphate; enzyme: Glycerol-3-phosphate dehydrogenase [NAD(+)], cytoplasmic (GPD1)
2. Gondoyl-CoA + Glycerol 3-phosphate => Coenzyme A + LPA(20:1(11Z)/0:0); enzyme: Dihydroxyacetone phosphate acyltransferase (GNPAT)
3. Transport: LPA(20:1(11Z)/0:0) [Mitochondrial Outer Membrane] => LPA(20:1(11Z)/0:0) [Endoplasmic Reticulum Membrane]
4. Clupanodonoyl-CoA + LPA(20:1(11Z)/0:0) => Coenzyme A + PA(20:1(11Z)/22:5(7Z,10Z,13Z,16Z,19Z)); enzyme: 1-acyl-sn-glycerol-3-phosphate acyltransferase alpha (AGPAT1)
5. Water + PA(20:1(11Z)/22:5(7Z,10Z,13Z,16Z,19Z)) => DG(20:1(11Z)/22:5(7Z,10Z,13Z,16Z,19Z)/0:0) + Phosphate; enzyme: Lipin 1 (LPIN1)
6. Tetracosanoyl-CoA + DG(20:1(11Z)/22:5(7Z,10Z,13Z,16Z,19Z)/0:0) => Coenzyme A + TG(20:1(11Z)/22:5(7Z,10Z,13Z,16Z,19Z)/24:0); enzyme: Diacylglycerol O-acyltransferase 1 (DGAT1)

Linked pathways:
Glycolysis via Dihydroxyacetone phosphate

Proteins:
Glycerol-3-phosphate dehydrogenase [NAD(+)], cytoplasmic (GPD1, Q5EA88); Dihydroxyacetone phosphate acyltransferase (GNPAT, A4IF87); Lipin 1 (LPIN1, E1BPE8); Diacylglycerol O-acyltransferase 1 (DGAT1, Q8MK44); 1-acyl-sn-glycerol-3-phosphate acyltransferase alpha (AGPAT1, Q95JH2)

Metabolites:
Clupanodonoyl-CoA; Coenzyme A; DG(20:1(11Z)/22:5(7Z,10Z,13Z,16Z,19Z)/0:0); Dihydroxyacetone phosphate; Glycerol 3-phosphate; Gondoyl-CoA; Hydrogen Ion; LPA(20:1(11Z)/0:0); NAD; NADH; PA(20:1(11Z)/22:5(7Z,10Z,13Z,16Z,19Z)); Phosphate; TG(20:1(11Z)/22:5(7Z,10Z,13Z,16Z,19Z)/24:0); Tetracosanoyl-CoA; Water

References:
PMID 8944226